One subsystem of 376_genome (pavan-kumar-s/community_modelling), a genome-scale metabolic model of an organism or community that the file does not name: 15 reactions and 9 genes.

- H2O + CELB -> 2 beta-D-Glucose in the cytosol. cellobiose glucohydrolase (EC 3.2.1.21), encoded by NODE_1_293043_295322 or NODE_1_14626_12542 or NODE_1_1093089_1090816 or NODE_1_269923_267686 or NODE_1_265211_267409 or NODE_1_1311825_1314161 or NODE_6_427084_429270 or NODE_8_27611_29788 or NODE_9_155139_157379.
- H2O + CELB -> 2 D-Glucose in the cytosol. cellobiose glucohydrolase (EC 3.2.1.21), encoded by NODE_1_293043_295322 or NODE_1_14626_12542 or NODE_1_1093089_1090816 or NODE_1_269923_267686 or NODE_1_265211_267409 or NODE_1_1311825_1314161 or NODE_6_427084_429270 or NODE_8_27611_29788 or NODE_9_155139_157379.
- H2O + alpha-Methyl-D-glucoside <-> D-Glucose + Methanol in the cytosol. beta-glucosidase (methyl-alpha-D-glucoside) (EC 3.2.1.21), encoded by NODE_1_293043_295322 or NODE_1_14626_12542 or NODE_1_1093089_1090816 or NODE_1_269923_267686 or NODE_1_265211_267409 or NODE_1_1311825_1314161 or NODE_6_427084_429270 or NODE_8_27611_29788 or NODE_9_155139_157379.
- H2O + beta-Methylglucoside <-> D-Glucose + Methanol in the cytosol. beta-glucosidase (EC 3.2.1.21), encoded by NODE_1_293043_295322 or NODE_1_14626_12542 or NODE_1_1093089_1090816 or NODE_1_269923_267686 or NODE_1_265211_267409 or NODE_1_1311825_1314161 or NODE_6_427084_429270 or NODE_8_27611_29788 or NODE_9_155139_157379.
- H2O + beta-D-Glucosyl-2-coumarinate -> D-Glucose + 2-Coumarinate in the cytosol. beta-D-Glucosyl-2-coumarinate glucohydrolase (EC 3.2.1.21), encoded by NODE_1_293043_295322 or NODE_1_14626_12542 or NODE_1_1093089_1090816 or NODE_1_269923_267686 or NODE_1_265211_267409 or NODE_1_1311825_1314161 or NODE_6_427084_429270 or NODE_8_27611_29788 or NODE_9_155139_157379.
- H2O + D-Glucoside -> D-Glucose + ROH in the cytosol. D-Glucoside glucohydrolase (EC 3.2.1.21), encoded by NODE_1_293043_295322 or NODE_1_14626_12542 or NODE_1_1093089_1090816 or NODE_1_269923_267686 or NODE_1_265211_267409 or NODE_1_1311825_1314161 or NODE_6_427084_429270 or NODE_8_27611_29788 or NODE_9_155139_157379.
- H2O + Cyanoglycoside -> D-Glucose + Cyanohydrin in the cytosol. Cyanoglycoside glucohydrolase (EC 3.2.1.21), encoded by NODE_1_293043_295322 or NODE_1_14626_12542 or NODE_1_1093089_1090816 or NODE_1_269923_267686 or NODE_1_265211_267409 or NODE_1_1311825_1314161 or NODE_6_427084_429270 or NODE_8_27611_29788 or NODE_9_155139_157379. KEGG R04949; MetaNetX MNXR109242.
- H2O + beta-Cellobiose -> 2 beta-D-Glucose in the cytosol. cellobiose glucohydrolase (EC 3.2.1.21), encoded by NODE_1_293043_295322 or NODE_1_14626_12542 or NODE_1_1093089_1090816 or NODE_1_269923_267686 or NODE_1_265211_267409 or NODE_1_1311825_1314161 or NODE_6_427084_429270 or NODE_8_27611_29788 or NODE_9_155139_157379.
- H2O + alpha-Cellobiose -> 2 ALPHA-D-GLUCOSE in the cytosol. cellobiose glucohydrolase (EC 3.2.1.21), encoded by NODE_1_293043_295322 or NODE_1_14626_12542 or NODE_1_1093089_1090816 or NODE_1_269923_267686 or NODE_1_265211_267409 or NODE_1_1311825_1314161 or NODE_6_427084_429270 or NODE_8_27611_29788 or NODE_9_155139_157379.
- H2O + Cyanoglycoside -> beta-D-Glucose + Cyanohydrin in the cytosol. Cyanoglycoside glucohydrolase (EC 3.2.1.21), encoded by NODE_1_293043_295322 or NODE_1_14626_12542 or NODE_1_1093089_1090816 or NODE_1_269923_267686 or NODE_1_265211_267409 or NODE_1_1311825_1314161 or NODE_6_427084_429270 or NODE_8_27611_29788 or NODE_9_155139_157379.
- H2O + Cyanoglycoside -> Cyanohydrin + ALPHA-D-GLUCOSE in the cytosol. Cyanoglycoside glucohydrolase (EC 3.2.1.21), encoded by NODE_1_293043_295322 or NODE_1_14626_12542 or NODE_1_1093089_1090816 or NODE_1_269923_267686 or NODE_1_265211_267409 or NODE_1_1311825_1314161 or NODE_6_427084_429270 or NODE_8_27611_29788 or NODE_9_155139_157379.
- H2O + beta-D-Glucosyl-2-coumarinate -> beta-D-Glucose + 2-Coumarinate in the cytosol. beta-D-Glucosyl-2-coumarinate glucohydrolase (EC 3.2.1.21), encoded by NODE_1_293043_295322 or NODE_1_14626_12542 or NODE_1_1093089_1090816 or NODE_1_269923_267686 or NODE_1_265211_267409 or NODE_1_1311825_1314161 or NODE_6_427084_429270 or NODE_8_27611_29788 or NODE_9_155139_157379.
- H2O + beta-D-Glucosyl-2-coumarinate -> 2-Coumarinate + ALPHA-D-GLUCOSE in the cytosol. beta-D-Glucosyl-2-coumarinate glucohydrolase (EC 3.2.1.21), encoded by NODE_1_293043_295322 or NODE_1_14626_12542 or NODE_1_1093089_1090816 or NODE_1_269923_267686 or NODE_1_265211_267409 or NODE_1_1311825_1314161 or NODE_6_427084_429270 or NODE_8_27611_29788 or NODE_9_155139_157379.
- H2O + Cellulose -> beta-D-Glucose in the cytosol. 1,4-beta-D-Glucan glucohydrolase (EC 3.2.1.21), encoded by NODE_1_293043_295322 or NODE_1_14626_12542 or NODE_1_1093089_1090816 or NODE_1_269923_267686 or NODE_1_265211_267409 or NODE_1_1311825_1314161 or NODE_6_427084_429270 or NODE_8_27611_29788 or NODE_9_155139_157379.
- 499 H2O + Cellulose-e0 -> 500 D-Glucose in the extracellular space. Extracellular cellulose degradation (EC 3.2.1.21), encoded by NODE_1_293043_295322 or NODE_1_14626_12542 or NODE_1_1093089_1090816 or NODE_1_269923_267686 or NODE_1_265211_267409 or NODE_1_1311825_1314161 or NODE_6_427084_429270 or NODE_8_27611_29788 or NODE_9_155139_157379.

Subsystem: lotaustralin degradation